Cardiolipin Biosynthesis CL(18:0/18:1(11Z)/18:1(11Z)/22:1(13Z)) (SMP0081360, PW082376)

Organism: Arabidopsis thaliana
Category: Metabolic

Reactions:
1. NADH + Dihydroxyacetone phosphate + Hydrogen Ion => NAD + Glycerol 3-phosphate; enzyme: Glycerol-3-phosphate dehydrogenase [NAD(+)], chloroplastic (DHAPRD)
2. Stearoyl-CoA + Glycerol 3-phosphate => Coenzyme A + LPA(18:0/0:0); enzyme: glycerol-3-phosphate acyltransferase 1 (GPAT1)
3. LPA(18:0/0:0) + cis-Vaccenoyl-CoA => Coenzyme A + PA(18:0/18:1(11Z)); enzyme: 1-acyl-sn-glycerol-3-phosphate acyltransferase 3 (LPAT3)
4. Transport: PA(18:0/18:1(11Z)) [Mitochondrial Outer Membrane] => PA(18:0/18:1(11Z)) [Mitochondrial Inner Membrane]
5. Cytidine triphosphate + PA(18:0/18:1(11Z)) => CDP-DG(18:0/18:1(11Z)) + Pyrophosphate; enzyme: Phosphatidate cytidylyltransferase 1 (CDS1); EC 2.7.7.41
6. CDP-DG(18:0/18:1(11Z)) + Glycerol 3-phosphate => Cytidine monophosphate + PGP(18:0/18:1(11Z)); enzyme: CDP-diacylglycerol--glycerol-3-phosphate 3-phosphatidyltransferase 1, chloroplastic (PGP1); EC 2.7.8.5
7. Water + PGP(18:0/18:1(11Z)) => PG(18:0/18:1(11Z)) + Phosphate; enzyme: Putative dual specificity protein phosphatase DSP8 (AT2G35680)
8. PG(18:0/18:1(11Z)) + CDP-DG(18:1(11Z)/22:1(13Z)) => Cytidine monophosphate + CL(18:0/18:1(11Z)/18:1(11Z)/22:1(13Z)); enzyme: Cardiolipin synthase (CMP-forming), mitochondrial (CLS)

Linked pathways:
Glycolysis via Dihydroxyacetone phosphate

Proteins:
Cardiolipin synthase (CMP-forming), mitochondrial (CLS, Q93YW7); Phosphatidate cytidylyltransferase 1 (CDS1, O04928); 1-acyl-sn-glycerol-3-phosphate acyltransferase 3 (LPAT3, Q9SYC8); Putative dual specificity protein phosphatase DSP8 (AT2G35680, Q9ZQP1); glycerol-3-phosphate acyltransferase 1 (GPAT1, Q9SHJ5); CDP-diacylglycerol--glycerol-3-phosphate 3-phosphatidyltransferase 1, chloroplastic (PGP1, O80952); Glycerol-3-phosphate dehydrogenase [NAD(+)] 1, chloroplastic (DHAPRD, Q9SCX9)

Metabolites:
CDP-DG(18:0/18:1(11Z)); CDP-DG(18:1(11Z)/22:1(13Z)); CL(18:0/18:1(11Z)/18:1(11Z)/22:1(13Z)); Coenzyme A; Cytidine monophosphate; Cytidine triphosphate; Dihydroxyacetone phosphate; Glycerol 3-phosphate; Hydrogen Ion; LPA(18:0/0:0); NAD; NADH; PA(18:0/18:1(11Z)); PG(18:0/18:1(11Z)); PGP(18:0/18:1(11Z)); Phosphate; Pyrophosphate; Stearoyl-CoA; Water; cis-Vaccenoyl-CoA

Summary:
Cardiolipin (CL) is an important component of the inner mitochondrial membrane, and it is essential for the optimal function of numerous enzymes that are involved in mitochondrial energy metabolism (Wikipedia). Cardiolipin biosynthesis occurs mainly in the mitochondria. All membrane-localized enzymes are coloured dark green in the image. First, dihydroxyacetone phosphate (or glycerone phosphate) from glycolysis is used by the chloroplastic enzyme glycerol-3-phosphate dehydrogenase [NAD(+)] to synthesize sn-glycerol 3-phosphate. Second, the mitochondrial enzyme glycerol-3-phosphate acyltransferase esterifies an acyl-group to the sn-1 position of sn-glycerol 3-phosphate to form 1-acyl-sn-glycerol 3-phosphate (lysophosphatidic acid or LPA). Third, the enzyme 1-acyl-sn-glycerol-3-phosphate acyltransferase converts LPA into phosphatidic acid (PA or 1,2-diacyl-sn-glycerol 3-phosphate) by esterifying an acyl-group to the sn-2 position of the glycerol backbone. PA is then transferred to the inner mitochondrial membrane to continue cardiolipin synthesis. Fourth, magnesium-dependent phosphatidate cytidylyltransferase catalyzes the conversion of PA into CDP-diacylglycerol. Fifth, CDP-diacylglycerol--glycerol-3-phosphate 3-phosphatidyltransferase synthesizes phosphatidylglycerophosphate (PGP). Sixth, phosphatidylglycerophosphatase and protein-tyrosine phosphatase dephosphorylates PGP to form phosphatidylglycerol (PG). Last, cardiolipin synthase catalyzes the synthesis of cardiolipin by transferring a phosphatidyl group from a second CDP-diacylglycerol to PG. It requires a divalent metal cation cofactor.